AGORA2 Streptococcus agalactiae GB00543: Glyoxylate and dicarboxylate metabolism
Organism: Streptococcus agalactiae GB00543
5 reactions and 6 genes.

1. Glycoaldehyde:CO2 ligase (GCALDL), EC 4.1.1.40
   CO2 + glycolaldehyde -> H+ + 3-hydroxypyruvate  (cytosol)
   Genes: QOR44_RS02390 or SAG0326_RS120940
   MetaNetX MNXR3013

2. hydroxypyruvate isomerase (HPYRI), EC 5.3.1.22
   3-hydroxypyruvate <-> 2-Hydroxy-3-oxopropanoate  (cytosol)
   Genes: WP_000686152.1 or lacA
   MetaNetX MNXR3014

3. Glyoxylate Oxidase (GLXO1)
   glyoxylate + H2O + NAD+ -> 2 H+ + NADH + oxalate(2-)  (cytosol)
   Genes: WP_000323650.1
   MetaNetX MNXR100304

4. Glycolate dehydrogenase (NAD) (GLYCLTDx), EC 1.1.1.26
   glyoxylate + H+ + NADH -> glycolate + NAD+  (cytosol)
   Genes: (SAG0326_RS119065 and SAG0326_RS119065) or SAG0326_RS119065
   MetaNetX MNXR2759

5. Glycolate Dehydrogenase (NADP) (GLYCLTDy), EC 1.1.1.79
   glyoxylate + H+ + NADPH -> glycolate + NADP+  (cytosol)
   Genes: SAG0326_RS119065 and SAG0326_RS119065
   Rhea 10995; KEGG R00465; MetaNetX MNXR100332